# Cardiolipin Biosynthesis CL(10:0/a-17:0/20:0/24:0) (PW181636)

Organism: Homo sapiens
Category: Metabolic

## Description
Cardiolipin (CL) is an important component of the inner mitochondrial membrane where it constitutes about 20% of the total lipid composition. It is essential for the optimal function of numerous enzymes that are involved in mitochondrial energy metabolism (Wikipedia). Cardiolipin biosynthesis occurs mainly in the mitochondria, but there also exists an alternative synthesis route for CDP-diacylglycerol that takes place in the endoplasmic reticulum. This second route may supplement this pathway. All membrane-localized enzymes are coloured dark green in the image. First, dihydroxyacetone phosphate (or glycerone phosphate) from glycolysis is used by the cytosolic enzyme glycerol-3-phosphate dehydrogenase [NAD(+)] to synthesize sn-glycerol 3-phosphate. Second, the mitochondrial outer membrane enzyme glycerol-3-phosphate acyltransferase esterifies an acyl-group to the sn-1 position of sn-glycerol 3-phosphate to form 1-acyl-sn-glycerol 3-phosphate (lysophosphatidic acid or LPA). Third, the enzyme 1-acyl-sn-glycerol-3-phosphate acyltransferase converts LPA into phosphatidic acid (PA or 1,2-diacyl-sn-glycerol 3-phosphate) by esterifying an acyl-group to the sn-2 position of the glycerol backbone. PA is then transferred to the inner mitochondrial membrane to continue cardiolipin synthesis. Fourth, magnesium-dependent phosphatidate cytidylyltransferase catalyzes the conversion of PA into CDP-diacylglycerol. Fifth, CDP-diacylglycerol--glycerol-3-phosphate 3-phosphatidyltransferase synthesizes phosphatidylglycerophosphate (PGP). Sixth, phosphatidylglycerophosphatase and protein-tyrosine phosphatase dephosphorylates PGP to form phosphatidylglycerol (PG). Last, cardiolipin synthase catalyzes the synthesis of cardiolipin by transferring a phosphatidyl group from a second CDP-diacylglycerol to PG. It requires a divalent metal cation cofactor.

## Reactions among these elements
1. Dihydroxyacetone phosphate + NADH => Glycerol 3-phosphate + NAD; catalysed by Glycerol-3-phosphate dehydrogenase [NAD(+)], cytoplasmic (GPD1)
2. Decanoyl-CoA + Glycerol 3-phosphate => Coenzyme A + LysoPA(10:0/0:0); catalysed by Glycerol-3-phosphate acyltransferase (GPAM), glycerol-3-phosphate acyltransferase
3. LysoPA(10:0/0:0) + Anteisoheptadecanoyl-CoA => Coenzyme A + PA(10:0/a-17:0); catalysed by 1-Acyl-sn-glycerol-3-phosphate acyltransferase epsilon

## Proteins
Glycerol-3-phosphate dehydrogenase [NAD(+)], cytoplasmic (GPD1, P21695); 1-Acyl-sn-glycerol-3-phosphate acyltransferase epsilon (AGPAT5, Q9NUQ2); Phosphatidate cytidylyltransferase 2 (CDS2, O95674); CDP-diacylglycerol--glycerol-3-phosphate 3-phosphatidyltransferase, mitochondrial (PGS1, Q32NB8); Phosphatidylglycerophosphatase and protein-tyrosine phosphatase 1 (PTPMT1, Q8WUK0); Cardiolipin synthase (CRLS1, Q9UJA2); Glycerol-3-phosphate acyltransferase

## Genes in the diagram
GPAM

## Metabolites
Anteisoheptadecanoyl-CoA; CDP-DG(20:0/24:0); Coenzyme A; Cytidine monophosphate; Cytidine triphosphate; Decanoyl-CoA; Dihydroxyacetone phosphate; Glycerol 3-phosphate; Hydrogen Ion; LysoPA(10:0/0:0); NAD; NADH; PA(10:0/a-17:0); PG(16:0/16:0); Phosphate; Pyrophosphate; Water

## References
PMID 16678169, PMID 21173190, PMID 22409430, PMID 16460752